One subsystem of 61645.240 (emmamglass/ProbioticsAndWomensHealth), a genome-scale metabolic model of Enterobacter asburiae: 13 reactions and 12 genes.
The model file names no subsystems; reactions are grouped by the subsystem or pathway that their identifiers have in BiGG, VMH, KEGG or MetaCyc, so a group may be only a fragment of its pathway.
Gene identifiers with a prefix, such as eau:DI57_06150, appear to be sequence matches in KEGG and can belong to other species.

1. Cdp-Me Kinase, EC 2.7.1.148
   4--cytidine5-diphospho-2-C-methyl-D-erythritol + ATP <=> 2-phospho-4--cytidine5-diphospho-2-C-methyl-D-erythritol + ADP + H+  (cytosol)
   Genes: eau:DI57_06150 or dji:CH75_14635

2. 1-Deoxy-D-xylulose-5-phosphate isomeroreductase, EC 1.1.1.267
   2-C-methyl-D-erythritol4-phosphate + NADP <=> NADPH + H+ + 1-deoxy-D-xylulose5-phosphate  (cytosol)
   Genes: eau:DI57_14550

3. 2-C-methyl-D-erythritol 2,4-cyclodiphosphate synthase, EC 4.6.1.12
   2-C-methyl-D-erythritol2-4-cyclodiphosphate + CMP => 2-phospho-4--cytidine5-diphospho-2-C-methyl-D-erythritol  (cytosol)
   Genes: eau:DI57_01495

4. (E)-4-hydroxy-3-methylbut-2-en-1-yl-diphosphate:oxidized ferredoxin, EC 1.17.7.1
   2 H+ + 2-C-methyl-D-erythritol2-4-cyclodiphosphate + 2 Reducedferredoxin <=> H2O + 1-Hydroxy-2-methyl-2-butenyl 4-diphosphate + 2 Oxidizedferredoxin  (cytosol)
   Genes: eau:DI57_02775

5. (E)-4-hydroxy-3-methylbut-2-en-1-yl diphosphate reductase, EC 1.17.1.2
   1-Hydroxy-2-methyl-2-butenyl 4-diphosphate + NADH + H+ => DMAPP + H2O + NAD  (cytosol)
   Genes: sth:STH1670 or enx:NI40_003280

6. Isopentenylpyrophosphate Isomerase, EC 5.3.3.2
   Isopentenyldiphosphate <=> DMAPP  (cytosol)
   Genes: enx:NI40_018110 or fmr:Fuma_04616

7. (2E,6E)-farnesyl diphosphate synthetase, EC 2.5.1.1
   Isopentenyldiphosphate + DMAPP => PPi + H+ + Geranyldiphosphate  (cytosol)
   Genes: ern:BFV67_04615

8. (2E,6E)-farnesyl diphosphate synthase, EC 2.5.1.10
   Geranyldiphosphate + Isopentenyldiphosphate => PPi + H+ + Farnesyldiphosphate  (cytosol)
   Genes: ern:BFV67_04615

9. (2E,6E)-Farnesyl-Diphosphate:Isopentenyl-Diphosphate Farnesyltranstransferase (Adding 5 Isopentenyl Units), EC 2.5.1.90
   5 Isopentenyldiphosphate + Farnesyldiphosphate => 5 PPi + 5 H+ + Farnesylfarnesylgeraniol  (cytosol)
   Genes: enx:NI40_019730

10. (E)-4-hydroxy-3-methylbut-2-en-1-yl diphosphate reductase, EC 1.17.1.2
   NADPH + H+ + 1-Hydroxy-2-methyl-2-butenyl 4-diphosphate => Isopentenyldiphosphate + H2O + NADP  (cytosol)
   Genes: sth:STH1670 or enx:NI40_003280

11. Di-Trans,Poly-Cis-Decaprenyl-Diphosphate:Isopentenyl-Diphosphate, EC 2.5.1.31
   trans,trans,cis-Geranylgeranyl diphosphate + 7 Isopentenyldiphosphate => 7 PPi + 7 H+ + Bactoprenyl diphosphate  (cytosol)
   Genes: eau:DI57_14545

12. Isopentenyl Phosphate Kinase, EC 2.7.4.-, 2.7.4.26
   Isopentenyl phosphate + ATP + H+ <=> ADP + Isopentenyldiphosphate  (cytosol)

13. (R)-Mevalonate:NADP+ oxidoreductase (CoA acylating), EC 1.1.1.34
   2 NADP + CoA + Mevalonic acid <=> 2 NADPH + 2 H+ + HMG-CoA  (cytosol)

Genes: eau:DI57_06150, dji:CH75_14635, sth:STH1670, enx:NI40_003280, enx:NI40_018110, fmr:Fuma_04616, ern:BFV67_04615, enx:NI40_019730, eau:DI57_14550, eau:DI57_01495, eau:DI57_02775, eau:DI57_14545

Subsystem: Terpenoid backbone biosynthesis